One carbon pool by folate in Chlamydia trachomatis IU888
Subsystem of 1260223.3 (emmamglass/PATHGENN), a genome-scale metabolic model of Chlamydia trachomatis IU888. It holds 10 reactions and 5 genes.
The model file names no subsystems; reactions are grouped by the subsystem or pathway that their identifiers have in BiGG, VMH, KEGG or MetaCyc, so a group may be only a fragment of its pathway.
Identifiers like thep:DYI95_004580 are KEGG genes, often of other species, which seem to stand in for this genome's matching genes.

reaction | equation | compartment | EC | gene rule | PMID
10-Formyltetrahydrofolate:L-methionyl-tRNA N-formyltransferase | 10-Formyltetrahydrofolate + L-Methionyl-tRNA <=> Tetrahydrofolate + N-Formylmethionyl-tRNA + H+ | cytosol | 2.1.2.9 | thep:DYI95_004580 or ctrd:SOTOND1_00564 | -
5,6,7,8-Tetrahydrofolate:Nadp+ Oxidoreductase | Folate + 2 NADPH + 2 H+ <=> 2 NADP + Tetrahydrofolate | cytosol | 1.5.1.3 | ctr:CT_612 | -
5,6,7,8-tetrahydrofolate:NADP+ oxidoreductase | NADP + Tetrahydrofolate <=> NADPH + H+ + Dihydrofolate | cytosol | 1.5.1.3 | ctr:CT_612 | -
Dihydrofolate:NAD+ oxidoreductase | Dihydrofolate + NAD <=> NADH + H+ + Folate | cytosol | 1.5.1.3 | ctr:CT_612 | -
5,6,7,8-Tetrahydrofolate:NAD+ oxidoreductase | 2 NAD + Tetrahydrofolate <=> 2 NADH + 2 H+ + Folate | cytosol | 1.5.1.3 | ctr:CT_612 | -
Dihydrofolate:NADP+ oxidoreductase | NADP + Dihydrofolate <=> NADPH + H+ + Folate | cytosol | 1.5.1.3 | ctr:CT_612 | -
5,6,7,8-Tetrahydrofolate:NAD+ oxidoreductase | NADH + H+ + Dihydrofolate <=> NAD + Tetrahydrofolate | cytosol | 1.5.1.3 | ctr:CT_612 | -
Methenyltetrahydrofolate Cyclohydrolase | H+ + 10-Formyltetrahydrofolate <=> 5-10-Methenyltetrahydrofolate + H2O | cytosol | 3.5.4.9 | ctrd:SOTOND1_00082 | -
Methylenetetrahydrofolate Dehydrogenase (Nadp+) | NADPH + 5-10-Methenyltetrahydrofolate <=> NADP + 5-10-Methylenetetrahydrofolate | cytosol | 1.5.1.5 | ctrd:SOTOND1_00082 | -
5-Formyltetrahydrofolate Cyclo-Ligase | 5-Formyltetrahydrofolate + ATP => ADP + Phosphate + 5-10-Methenyltetrahydrofolate | cytosol | 6.3.3.2 | ctg:E11023_03420 | -